Oscillatoria-nigro-viridis (paromita98/RECONSTRUCTION-OF-GENOME-SCALE-METABOLIC-MODEL): L-glutamine biosynthesis III
Organism: an organism or community that the file does not name
20 reactions and 6 genes.

- Phosphate + Pyruvate + ATP -> PPi + 2 H+ + AMP + Phosphoenolpyruvate in the cytosol. ATP:pyruvate,phosphate phosphotransferase (EC 2.7.9.1), no gene assigned.
- H2O + CO2 + Phosphoenolpyruvate -> Phosphate + H+ + Oxaloacetate in the cytosol. phosphate:oxaloacetate carboxy-lyase (adding phosphate;phosphoenolpyruvate-forming) (EC 4.1.1.31), encoded by NC_019729_1_379851_382904.
- H2O + Acetyl-CoA + Oxaloacetate -> H+ + CoA + Citrate in the cytosol. acetyl-CoA:oxaloacetate C-acetyltransferase (thioester-hydrolysing) (EC 2.3.3.3, 2.3.3.16, 2.3.3.1, 4.1.3.7), encoded by NC_019729_1_2637468_2636383.
- Citrate <-> Isocitrate in the cytosol. citrate hydroxymutase (EC 4.2.1.3, 4.2.1.4), encoded by NC_019729_1_5505146_5507746.
- NADP + Isocitrate -> CO2 + 2-Oxoglutarate + NADPH in the cytosol. Isocitrate:NADP+ oxidoreductase (decarboxylating) (EC 1.1.1.42), encoded by NC_019729_1_5228460_5229875.
- 2 H+ + 2-Oxoglutarate + L-Glutamine + 2 Reducedferredoxin -> 2 L-Glutamate + 2 Oxidizedferredoxin in the cytosol. L-Glutamate:ferredoxin oxidoreductase (transaminating) (EC 1.4.7.1), encoded by NC_019729_1_1847911_1843328 or NC_019729_1_2972666_2968077.
- NAD + Isocitrate -> CO2 + NADH + 2-Oxoglutarate in the cytosol. Isocitrate:NAD+ oxidoreductase (decarboxylating) (EC 1.1.1.286, 1.1.1.41), no gene assigned.
- NADP + Isocitrate <-> H+ + NADPH + Oxalosuccinate in the cytosol. Isocitrate:NADP+ oxidoreductase (decarboxylating) (EC 1.1.1.42), encoded by NC_019729_1_5228460_5229875.
- H+ + Oxalosuccinate -> CO2 + 2-Oxoglutarate in the cytosol. oxalosuccinate carboxy-lyase (2-oxoglutarate-forming) (EC 1.1.1.42), encoded by NC_019729_1_5228460_5229875.
- NADP + D-threo-Isocitric acid <-> H+ + NADPH + Oxalosuccinate in the cytosol. Isocitrate:NADP+ oxidoreductase (EC 1.1.1.42), encoded by NC_019729_1_5228460_5229875.
- NADP + D-erythro-Isocitric acid <-> H+ + NADPH + Oxalosuccinate in the cytosol. Isocitrate:NADP+ oxidoreductase (EC 1.1.1.42), encoded by NC_019729_1_5228460_5229875.
- Isocitrate <-> H2O + cis-Aconitate in the cytosol. isocitrate hydro-lyase (cis-aconitate-forming) (EC 4.2.1.3, 4.2.1.4), encoded by NC_019729_1_5505146_5507746.
- Citrate <-> H2O + cis-Aconitate in the cytosol. citrate hydro-lyase (cis-aconitate-forming) (EC 4.2.1.3, 4.2.1.4), encoded by NC_019729_1_5505146_5507746.
- D-threo-Isocitric acid <-> H2O + cis-Aconitate in the cytosol. isocitrate hydro-lyase (cis-aconitate-forming) (EC 4.2.1.3, 4.2.1.4), encoded by NC_019729_1_5505146_5507746.
- D-erythro-Isocitric acid <-> H2O + cis-Aconitate in the cytosol. isocitrate hydro-lyase (cis-aconitate-forming) (EC 4.2.1.3, 4.2.1.4), encoded by NC_019729_1_5505146_5507746.
- Citrate <-> D-threo-Isocitric acid in the cytosol. citrate hydroxymutase (EC 4.2.1.3, 4.2.1.4), encoded by NC_019729_1_5505146_5507746.
- NADP + D-threo-Isocitric acid -> CO2 + 2-Oxoglutarate + NADPH in the cytosol. Isocitrate:NADP+ oxidoreductase (decarboxylating) (EC 1.1.1.42), encoded by NC_019729_1_5228460_5229875.
- NAD + D-threo-Isocitric acid -> CO2 + NADH + 2-Oxoglutarate in the cytosol. isocitrate dehydrogenase (NAD+) (EC 1.1.1.286, 1.1.1.41), no gene assigned.
- Citrate <-> D-erythro-Isocitric acid in the cytosol. citrate hydroxymutase (EC 4.2.1.3, 4.2.1.4), encoded by NC_019729_1_5505146_5507746.
- NADP + D-erythro-Isocitric acid -> CO2 + 2-Oxoglutarate + NADPH in the cytosol. Isocitrate:NADP+ oxidoreductase (decarboxylating) (EC 1.1.1.42), encoded by NC_019729_1_5228460_5229875.